Murein Recycling in an organism or community that the file does not name
Subsystem of SRR9275142.asm1 (Gibbons-Lab/2021_microbiome_course_data), a genome-scale metabolic model of an organism or community that the file does not name. It holds 13 reactions and 8 genes.
The model file names no subsystems; reactions are grouped by the subsystem or pathway that their identifiers have in BiGG, VMH, KEGG or MetaCyc, so a group may be only a fragment of its pathway.

reaction | equation | compartment | EC | gene rule | PMID
ACGAMK: N-acetylglucosamine kinase | N-Acetyl-D-glucosamine + ATP => N-Acetyl-D-glucosamine 6-phosphate + ADP + H+ | cytosol | 2.7.1.59 | - | -
ALAALAD: D-alanine-D-alanine dipeptidase | D-Alanyl-D-alanine + H2O => 2 D-Alanine | cytosol | 3.4.13.22 | k141_22_89 | -
LALGP: L-alanyl-gamma-L-glutamate peptidase | L-alanine-L-glutamate + H2O => L-Alanine + L-Glutamate | cytosol | 3.4.13.18 | - | -
MDDEP2pp: Murein D,D-endopeptidase (murein3px4p) (periplasm) | H2O + Two disacharide linked murein units, tripeptide crosslinked tetrapeptide (A2pm->D-ala) (middle of chain) => Two linked disacharide tetrapeptide and tripeptide murein units (uncrosslinked, middle of chain) | periplasm | - | - | -
MLTGY2pp: Murein lytic transglycosylase (murein4p3p) (periplasm) | Two linked disacharide tetrapeptide and tripeptide murein units (uncrosslinked, middle of chain) => N-Acetyl-D-glucosamine(anhydrous)N-Acetylmuramyl-tripeptide + N-Acetyl-D-glucosamine(anhydrous)N-Acetylmuramyl-tetrapeptide | periplasm | - | - | -
AGM3PApp: N-Acetyl-D-glucosamine(anhydrous)N-Acetylmuramyl-tripeptide amidase (periplasm) | N-Acetyl-D-glucosamine(anhydrous)N-Acetylmuramyl-tripeptide + H2O => L-alanine-D-glutamate-meso-2,6-diaminoheptanedioate + N-Acetyl-D-glucosamine(anhydrous)N-Acetylmuramic acid | periplasm | - | - | -
3PEPTabcpp: Tripeptide (LalaDgluMdap) transport via ABC system (periplasm) | L-alanine-D-glutamate-meso-2,6-diaminoheptanedioate [periplasm] + ATP [cytosol] + H2O [cytosol] => L-alanine-D-glutamate-meso-2,6-diaminoheptanedioate [cytosol] + ADP [cytosol] + H+ [cytosol] + Phosphate [cytosol] | several | - | k141_0_60 or (k141_0_60 and k141_21_11) or (k141_0_60 and k141_0_98 and k141_38_7) or (k141_0_60 and k141_21_10 and k141_21_11) or (k141_0_60 and k141_21_11 and k141_38_7) or (k141_21_11 and k141_21_14 and k141_38_7) | -
UM3PL: UDP-N-acetylmuramate:L-alanyl-gamma-D-glutamyl-meso-diaminopimelate ligase | L-alanine-D-glutamate-meso-2,6-diaminoheptanedioate + ATP + UDP-N-acetylmuramate => ADP + H+ + Phosphate + UDP-N-acetylmuramoyl-L-alanyl-D-gamma-glutamyl-meso-2,6-diaminopimelate | cytosol | - | k141_0_34 | -
AGM4PApp: N-Acetyl-D-glucosamine(anhydrous)N-Acetylmuramyl-tetrapeptide amidase (periplasm) | N-Acetyl-D-glucosamine(anhydrous)N-Acetylmuramyl-tetrapeptide + H2O => L-alanine-D-glutamate-meso-2,6-diaminoheptanedioate-D-alanine + N-Acetyl-D-glucosamine(anhydrous)N-Acetylmuramic acid | periplasm | - | - | -
4PEPTabcpp: Tetrapeptide (LalaDgluMdapDala) transport via ABC system (periplasm) | L-alanine-D-glutamate-meso-2,6-diaminoheptanedioate-D-alanine [periplasm] + ATP [cytosol] + H2O [cytosol] => L-alanine-D-glutamate-meso-2,6-diaminoheptanedioate-D-alanine [cytosol] + ADP [cytosol] + H+ [cytosol] + Phosphate [cytosol] | several | - | k141_0_60 or (k141_0_60 and k141_21_11) or (k141_0_60 and k141_0_98 and k141_21_10) or (k141_0_60 and k141_21_10 and k141_21_11) or (k141_21_10 and k141_21_11 and k141_21_14) | -
UM4PL: UDP-N-acetylmuramate:L-alanyl-gamma-D-glutamyl-meso-diaminopimelate-D-alanine ligase | L-alanine-D-glutamate-meso-2,6-diaminoheptanedioate-D-alanine + ATP + UDP-N-acetylmuramate => ADP + H+ + Phosphate + UDP-N-acetylmuramoyl-L-alanyl-D-gamma-glutamyl-meso-2,6-diaminopimelate-D-alanine | cytosol | - | k141_0_34 | -
UM4PCP: UDP-N-acetylmuramoyl-L-alanyl-D-gamma-glutamyl-meso-2,6-diaminopimelate-D-alanine L,D-carboxypeptidase | H2O + UDP-N-acetylmuramoyl-L-alanyl-D-gamma-glutamyl-meso-2,6-diaminopimelate-D-alanine => D-Alanine + UDP-N-acetylmuramoyl-L-alanyl-D-gamma-glutamyl-meso-2,6-diaminopimelate | cytosol | - | - | -
MLDEP2pp: Murein L,D-endopeptidase (murein5px3p) (periplasm) | H2O + Two disacharide linked murein units, pentapeptide corsslinked tripeptide (A2pm->A2pm) (middle of chain) => Two linked disacharide pentapeptide and tripeptide murein units (uncrosslinked, middle of chain) | periplasm | - | - | -